Metabolic pathways - Xenorhabdus nematophila AN6/1 (part 4 of 8)
KEGG pathway xnm01100
Organism: Xenorhabdus nematophila AN6/1 (Prokaryotes > Bacteria > Enterobacteria > Xenorhabdus)
Genes are placed on KEGG's reference pathway by orthology. The organism may not use every step.

[Biotin biosynthesis, pimeloyl-ACP/CoA => biotin (module M00123, complete in this genome)]
3) 8-Amino-7-oxononanoate <=> 7,8-Diaminononanoate. S-Adenosyl-L-methionine + 8-Amino-7-oxononanoate <=> S-Adenosyl-4-methylthio-2-oxobutanoate + 7,8-Diaminononanoate (R03231, EC 2.6.1.62). Catalysed by adenosylmethionine---8-amino-7-oxononanoate aminotransferase: bioA (XNC2_1402).
4) 7,8-Diaminononanoate <=> Dethiobiotin. ATP + 7,8-Diaminononanoate + CO2 <=> ADP + Orthophosphate + Dethiobiotin (R03182, EC 6.3.3.3). Catalysed by dethiobiotin synthetase: bioD (XNC2_1406), ynfK (XNC2_2227).
5) Dethiobiotin <=> Biotin. Dethiobiotin + Sulfur donor + 2 S-Adenosyl-L-methionine + 2 e- + 2 H+ <=> Biotin + 2 L-Methionine + 2 5'-Deoxyadenosine (R01078, EC 2.8.1.6). Catalysed by biotin synthase: bioB (XNC2_1403).

[Homoprotocatechuate degradation, homoprotocatechuate => 2-oxohept-3-enedioate (module M00533, complete in this genome)]
1) 3,4-Dihydroxyphenylacetate <=> 2-Hydroxy-5-carboxymethylmuconate semialdehyde. 3,4-Dihydroxyphenylacetate + Oxygen <=> 2-Hydroxy-5-carboxymethylmuconate semialdehyde (R03303, EC 1.13.11.15). Catalysed by 3,4-dihydroxyphenylacetate 2,3-dioxygenase: XNC2_0805.
2) 2-Hydroxy-5-carboxymethylmuconate semialdehyde <=> 5-Carboxymethyl-2-hydroxymuconate. 2-Hydroxy-5-carboxymethylmuconate semialdehyde + NAD+ + H2O <=> 5-Carboxymethyl-2-hydroxymuconate + NADH + H+ (R04418, EC 1.2.1.60). Catalysed by 5-carboxymethyl-2-hydroxymuconic-semialdehyde dehydrogenase: betB (XNC2_0806).
3) 5-Carboxymethyl-2-hydroxymuconate <=> 5-Carboxy-2-oxohept-3-enedioate (R04379, EC 5.3.3.10). Catalysed by 5-carboxymethyl-2-hydroxymuconate isomerase: XNC2_0804.
4) 5-Carboxy-2-oxohept-3-enedioate <=> 2-Hydroxyhepta-2,4-dienedioate. 5-Carboxy-2-oxohept-3-enedioate <=> 2-Hydroxyhepta-2,4-dienedioate + CO2 (R04380, EC 4.1.1.68). Catalysed by 5-oxopent-3-ene-1,2,5-tricarboxylate decarboxylase / 2-hydroxyhepta-2,4-diene-1,7-dioate isomerase: XNC2_0807, XNC2_0808.
5) 2-Hydroxyhepta-2,4-dienedioate <=> 2-Oxohept-3-enedioate. 2-Oxohept-3-enedioate <=> 2-Hydroxyhepta-2,4-dienedioate (R04134, EC 5.3.3.-). Catalysed by 5-oxopent-3-ene-1,2,5-tricarboxylate decarboxylase / 2-hydroxyhepta-2,4-diene-1,7-dioate isomerase: XNC2_0807, XNC2_0808.

[Molybdenum cofactor biosynthesis, GTP => molybdenum cofactor (module M00880, complete in this genome)]
1) GTP <=> (8S)-3',8-Cyclo-7,8-dihydroguanosine 5'-triphosphate. GTP + S-Adenosyl-L-methionine + Reduced acceptor <=> (8S)-3',8-Cyclo-7,8-dihydroguanosine 5'-triphosphate + 5'-Deoxyadenosine + L-Methionine + Acceptor (R09394, EC 4.1.99.22). Catalysed by GTP 3',8-cyclase: moaA (XNC2_1410).
2) (8S)-3',8-Cyclo-7,8-dihydroguanosine 5'-triphosphate <=> Precursor Z. (8S)-3',8-Cyclo-7,8-dihydroguanosine 5'-triphosphate + H2O <=> Precursor Z + Diphosphate (R11372, EC 4.6.1.17). Catalysed by cyclic pyranopterin monophosphate synthase: moaC (XNC2_1411).
3) Precursor Z <=> Molybdopterin. Precursor Z + 2 Thiocarboxy-[sulfur-carrier protein] <=> Molybdopterin + 2 Sulfur-carrier protein (R09395, EC 2.8.1.12). Catalysed by molybdopterin synthase catalytic subunit: moaE (XNC2_1413).
4) Molybdopterin <=> Adenylated molybdopterin. ATP + Molybdopterin <=> Diphosphate + Adenylated molybdopterin (R09726, EC 2.7.7.75). Catalysed by molybdopterin adenylyltransferase: mog (XNC2_0695).
5) Adenylated molybdopterin <=> Molybdoenzyme molybdenum cofactor. Adenylated molybdopterin + Molybdate <=> Molybdoenzyme molybdenum cofactor + AMP + H2O (R09735, EC 2.10.1.1). Catalysed by molybdopterin molybdotransferase: moeA (XNC2_1448).

[GABA (gamma-Aminobutyrate) shunt (module M00027, complete in this genome)]
1) L-Glutamate <=> 4-Aminobutanoate. L-Glutamate <=> 4-Aminobutanoate + CO2 (R00261, EC 4.1.1.15). Catalysed by glutamate decarboxylase: XNC2_1970.
2) 4-Aminobutanoate <=> Succinate semialdehyde. 4-Aminobutanoate + 2-Oxoglutarate <=> Succinate semialdehyde + L-Glutamate (R01648, EC 2.6.1.19). Catalysed by 4-aminobutyrate aminotransferase: goaG (XNC2_2193).
3) Succinate semialdehyde <=> Succinate. Succinate semialdehyde + NAD+ + H2O <=> Succinate + NADH + H+ (R00713, EC 1.2.1.16). Catalysed by succinate-semialdehyde dehydrogenase / glutarate-semialdehyde dehydrogenase: gabD (XNC2_0553), gabD (XNC2_0803). Alternatively: Succinate semialdehyde + NADP+ + H2O <=> Succinate + NADPH + H+ (R00714, EC 1.2.1.16, 1.2.1.79). Catalysed by succinate-semialdehyde dehydrogenase / glutarate-semialdehyde dehydrogenase: gabD.

[Adenine ribonucleotide biosynthesis, IMP => ADP,ATP (module M00049, complete in this genome)]
1) IMP <=> N6-(1,2-Dicarboxyethyl)-AMP. GTP + IMP + L-Aspartate <=> GDP + Orthophosphate + N6-(1,2-Dicarboxyethyl)-AMP (R01135, EC 6.3.4.4). Catalysed by adenylosuccinate synthase: purA (XNC2_0450), XNC2_2126.
2) N6-(1,2-Dicarboxyethyl)-AMP <=> AMP. N6-(1,2-Dicarboxyethyl)-AMP <=> Fumarate + AMP (R01083, EC 4.3.2.2). Catalysed by adenylosuccinate lyase: purB.
3) AMP <=> ADP. ATP + AMP <=> 2 ADP (R00127, EC 2.7.4.3). Catalysed by adenylate kinase: adk (XNC2_0933).
4) ADP <=> ATP. ATP + NDP <=> ADP + Nucleoside triphosphate (R00331, EC 2.7.4.6). Catalysed by nucleoside-diphosphate kinase: ndk.

[CMP-KDO biosynthesis, ribulose-5P => CMP-KDO (module M00063, complete in this genome)]
1) D-Ribulose 5-phosphate <=> D-Arabinose 5-phosphate. D-Arabinose 5-phosphate <=> D-Ribulose 5-phosphate (R01530, EC 5.3.1.13). Catalysed by arabinose-5-phosphate isomerase: yrbH (XNC2_4045).
2) D-Arabinose 5-phosphate <=> 3-Deoxy-D-manno-octulosonate 8-phosphate. 3-Deoxy-D-manno-octulosonate 8-phosphate + Orthophosphate <=> Phosphoenolpyruvate + D-Arabinose 5-phosphate + H2O (R03254, EC 2.5.1.55). Catalysed by 2-dehydro-3-deoxyphosphooctonate aldolase (KDO 8-P synthase): kdsA (XNC2_2044).
3) 3-Deoxy-D-manno-octulosonate 8-phosphate <=> 3-Deoxy-D-manno-octulosonate. 3-Deoxy-D-manno-octulosonate 8-phosphate + H2O <=> 3-Deoxy-D-manno-octulosonate + Orthophosphate (R03350, EC 3.1.3.45). Catalysed by 3-deoxy-D-manno-octulosonate 8-phosphate phosphatase (KDO 8-P phosphatase): kdsC (XNC2_4046).
4) 3-Deoxy-D-manno-octulosonate <=> CMP-3-deoxy-D-manno-octulosonate. CTP + 3-Deoxy-D-manno-octulosonate <=> Diphosphate + CMP-3-deoxy-D-manno-octulosonate (R03351, EC 2.7.7.38). Catalysed by 3-deoxy-manno-octulosonate cytidylyltransferase (CMP-KDO synthetase): kdsB (XNC2_1528).

[Histidine degradation, histidine => N-formiminoglutamate => glutamate (module M00045, complete in this genome)]
1) L-Histidine <=> Urocanate. L-Histidine <=> Urocanate + Ammonia (R01168, EC 4.3.1.3). Catalysed by histidine ammonia-lyase: XNC2_3065.
2) Urocanate <=> 4-Imidazolone-5-propanoate. 4-Imidazolone-5-propanoate <=> Urocanate + H2O (R02914, EC 4.2.1.49). Catalysed by urocanate hydratase: XNC2_3066.
3) 4-Imidazolone-5-propanoate <=> N-Formimino-L-glutamate. 4-Imidazolone-5-propanoate + H2O <=> N-Formimino-L-glutamate (R02288, EC 3.5.2.7). Catalysed by imidazolonepropionase: XNC2_3069.
4) N-Formimino-L-glutamate <=> N-Formyl-L-glutamate. Reaction R02286. No gene is listed for this step.
5) N-Formyl-L-glutamate <=> L-Glutamate. Reaction R00525. No gene is listed for this step.
* Alternative to steps 4-5: N-Formimino-L-glutamate <=> L-Glutamate. N-Formimino-L-glutamate + H2O <=> L-Glutamate + Formamide (R02285, EC 3.5.3.8). Catalysed by formiminoglutamase: XNC2_3068.

[Assimilatory sulfate reduction, sulfate => H2S (module M00176, complete in this genome)]
1) Sulfate <=> Adenylyl sulfate. ATP + Sulfate <=> Diphosphate + Adenylyl sulfate (R00529, EC 2.7.7.4). Catalysed by bifunctional enzyme CysN/CysC: nodQ (XNC2_3362); sulfate adenylyltransferase subunit 1: cysN (XNC2_3709); sulfate adenylyltransferase subunit 2: nodP (XNC2_3363), cysD (XNC2_3710).
2) Adenylyl sulfate <=> 3'-Phosphoadenylyl sulfate. ATP + Adenylyl sulfate <=> ADP + 3'-Phosphoadenylyl sulfate (R00509, EC 2.7.1.25). Catalysed by adenylylsulfate kinase: cysC (XNC2_3708); bifunctional enzyme CysN/CysC: nodQ.
3) 3'-Phosphoadenylyl sulfate <=> Sulfite. Thioredoxin + 3'-Phosphoadenylyl sulfate <=> Thioredoxin disulfide + Sulfite + Adenosine 3',5'-bisphosphate (R02021, EC 1.8.4.8). Catalysed by phosphoadenosine phosphosulfate reductase: cysH (XNC2_3712).
4) Sulfite <=> Hydrogen sulfide. Hydrogen sulfide + 3 NADP+ + 3 H2O <=> Sulfite + 3 NADPH + 3 H+ (R00858, EC 1.8.1.2). Catalysed by sulfite reductase (NADPH) flavoprotein alpha-component: cysJ (XNC2_3714); sulfite reductase (NADPH) hemoprotein beta-component: cysI (XNC2_3713).

[Glycine cleavage system (module M00621, complete in this genome)]
1) Glycine + Lipoylprotein <=> [Protein]-S8-aminomethyldihydrolipoyllysine + CO2 (R03425, EC 1.4.4.2). Catalysed by glycine cleavage system P protein (glycine dehydrogenase): gcvP (XNC2_1091).
2) [Protein]-S8-aminomethyldihydrolipoyllysine + Tetrahydrofolate <=> Dihydrolipoylprotein + 5,10-Methylenetetrahydrofolate + Ammonia (R04125, EC 2.1.2.10). Catalysed by glycine cleavage system T protein (aminomethyltransferase): gcvT (XNC2_1089).
3) Dihydrolipoylprotein <=> Lipoylprotein. Dihydrolipoylprotein + NAD+ <=> Lipoylprotein + NADH + H+ (R03815, EC 1.8.1.4). Catalysed by dihydrolipoyl dehydrogenase: lpd.
4) From the substrate of step 2: Glycine + Tetrahydrofolate <=> Ammonia + 5,10-Methylenetetrahydrofolate. Glycine + Tetrahydrofolate + NAD+ <=> 5,10-Methylenetetrahydrofolate + Ammonia + CO2 + NADH + H+ (R01221, EC 1.4.1.27). Catalysed by glycine cleavage system P protein (glycine dehydrogenase): gcvP; dihydrolipoyl dehydrogenase: lpd; glycine cleavage system T protein (aminomethyltransferase): gcvT; glycine cleavage system H protein: gcvH (XNC2_1090).

[Leucine biosynthesis, 2-oxoisovalerate => 2-oxoisocaproate (module M00432, complete in this genome)]
1) 3-Methyl-2-oxobutanoic acid + Acetyl-CoA <=> alpha-Isopropylmalate. alpha-Isopropylmalate + CoA <=> Acetyl-CoA + 3-Methyl-2-oxobutanoic acid + H2O (R01213, EC 2.3.3.13). Catalysed by 2-isopropylmalate synthase: leuA (XNC2_1025).
2) alpha-Isopropylmalate => (2R,3S)-3-Isopropylmalate. alpha-Isopropylmalate <=> 2-Isopropylmaleate + H2O (R03968, EC 4.2.1.33). Catalysed by 3-isopropylmalate/(R)-2-methylmalate dehydratase large subunit: leuC (XNC2_2995); 3-isopropylmalate/(R)-2-methylmalate dehydratase small subunit: XNC2_2994. Then: (2R,3S)-3-Isopropylmalate <=> 2-Isopropylmaleate + H2O (R04001, EC 4.2.1.33). Catalysed by 3-isopropylmalate/(R)-2-methylmalate dehydratase large subunit: leuC; 3-isopropylmalate/(R)-2-methylmalate dehydratase small subunit: XNC2_2994.
3) (2R,3S)-3-Isopropylmalate <=> 4-Methyl-2-oxopentanoate. (2R,3S)-3-Isopropylmalate + NAD+ <=> (2S)-2-Isopropyl-3-oxosuccinate + NADH + H+ (R04426, EC 1.1.1.85). Catalysed by 3-isopropylmalate dehydrogenase: leuB (XNC2_1024). Then: 4-Methyl-2-oxopentanoate + CO2 <=> (2S)-2-Isopropyl-3-oxosuccinate (R01652). Non-enzymatic.

[Fatty acid biosynthesis, initiation (module M00082, complete in this genome)]
1) Acetyl-CoA <=> Malonyl-CoA. ATP + Acetyl-CoA + HCO3- <=> ADP + Orthophosphate + Malonyl-CoA (R00742, EC 6.4.1.2). Catalysed by acetyl-CoA carboxylase, biotin carboxylase subunit: accC (XNC2_0783); acetyl-CoA carboxylase carboxyl transferase subunit alpha: accA (XNC2_3844); acetyl-CoA carboxylase carboxyl transferase subunit beta: accD (XNC2_3042); acetyl-CoA carboxylase biotin carboxyl carrier protein: accB (XNC2_0782); acetyl-CoA/propionyl-CoA/long-chain acyl-CoA carboxylase, biotin carboxylase, biotin carboxyl carrier protein: accA (XNC2_0619).
2) Malonyl-CoA <=> Malonyl-[acyl-carrier protein]. Malonyl-CoA + Acyl-carrier protein <=> CoA + Malonyl-[acyl-carrier protein] (R01626, EC 2.3.1.39). Catalysed by [acyl-carrier-protein] S-malonyltransferase: fabD (XNC2_2634).
3) From the substrate of step 1: Acetyl-CoA <=> Acetyl-[acyl-carrier protein]. Reaction R01624. No gene is listed for this step.
4) Acetyl-[acyl-carrier protein] + Malonyl-[acyl-carrier protein] <=> Acetoacetyl-[acp]. Reaction R04355 (fabB, fabF), as in step 1 of module M00083.
* Alternative to steps 3-4: Acetyl-CoA + Malonyl-[acyl-carrier protein] <=> Acetoacetyl-[acp]. Acetyl-CoA + Malonyl-[acyl-carrier protein] <=> Acetoacetyl-[acp] + CoA + CO2 (R10707, EC 2.3.1.180). Catalysed by 3-oxoacyl-[acyl-carrier-protein] synthase III: fabH (XNC2_2635), XNC2_3606; acetoacetyl-[acyl-carrier protein] synthase: XNC2_3763.

[Lipoic acid biosynthesis, plants and bacteria, octanoyl-ACP => dihydrolipoyl-E2/H (module M00881, complete in this genome)]
1) Octanoyl-[acp] <=> [Lipoyl-carrier protein E2]-N6-octanoyl-L-lysine. Octanoyl-[acp] + Lipoyl-carrier protein E2 <=> [Lipoyl-carrier protein E2]-N6-octanoyl-L-lysine + Acyl-carrier protein (R12427, EC 2.3.1.181). Catalysed by lipoyl(octanoyl) transferase: lipB (XNC2_1291).
2) [Lipoyl-carrier protein E2]-N6-octanoyl-L-lysine <=> Enzyme N6-(dihydrolipoyl)lysine. [Lipoyl-carrier protein E2]-N6-octanoyl-L-lysine + [Fe-S] cluster scaffold protein carrying a [4Fe-4S]2+ cluster + 2 S-Adenosyl-L-methionine + 2 Reduced [2Fe-2S] ferredoxin + 8 H+ <=> Enzyme N6-(dihydrolipoyl)lysine + [Fe-S] cluster scaffold protein + 2 Hydrogen sulfide + 4 Fe2+ + 2 L-Methionine + 2 5'-Deoxyadenosine + 2 Oxidized [2Fe-2S] ferredoxin (R12423, EC 2.8.1.8). Catalysed by lipoyl synthase: lipA (XNC2_1290).
3) From the substrate of step 1: Octanoyl-[acp] <=> [Glycine cleavage system H]-N6-octanoyl-L-lysine. Octanoyl-[acp] + Glycine cleavage system H <=> [Glycine cleavage system H]-N6-octanoyl-L-lysine + Acyl-carrier protein (R12428, EC 2.3.1.181). Catalysed by lipoyl(octanoyl) transferase: lipB.
4) [Glycine cleavage system H]-N6-octanoyl-L-lysine <=> Dihydrolipoylprotein. [Glycine cleavage system H]-N6-octanoyl-L-lysine + [Fe-S] cluster scaffold protein carrying a [4Fe-4S]2+ cluster + 2 S-Adenosyl-L-methionine + 2 Reduced [2Fe-2S] ferredoxin + 8 H+ <=> Dihydrolipoylprotein + [Fe-S] cluster scaffold protein + 2 Hydrogen sulfide + 4 Fe2+ + 2 L-Methionine + 2 5'-Deoxyadenosine + 2 Oxidized [2Fe-2S] ferredoxin (R12424, EC 2.8.1.8). Catalysed by lipoyl synthase: lipA.

[dTDP-D-Fuc4NAc biosynthesis, Glc-1P => dTDP-D-Fuc4NAc (module M01025, complete in this genome)]
1) D-Glucose 1-phosphate <=> dTDP-glucose. dTTP + D-Glucose 1-phosphate <=> Diphosphate + dTDP-glucose (R02328, EC 2.7.7.24). Catalysed by glucose-1-phosphate thymidylyltransferase: rffH (XNC2_0381).
2) dTDP-glucose <=> dTDP-4-oxo-6-deoxy-D-glucose. dTDP-glucose <=> dTDP-4-oxo-6-deoxy-D-glucose + H2O (R06513, EC 4.2.1.46). Catalysed by dTDP-glucose 4,6-dehydratase: rffG (XNC2_0380).
3) dTDP-4-oxo-6-deoxy-D-glucose <=> dTDP-4-amino-4,6-dideoxy-D-galactose. dTDP-4-amino-4,6-dideoxy-D-galactose + 2-Oxoglutarate <=> dTDP-4-oxo-6-deoxy-D-glucose + L-Glutamate (R04438, EC 2.6.1.59). Catalysed by dTDP-4-amino-4,6-dideoxygalactose transaminase: rffA (XNC2_0383).
4) dTDP-4-amino-4,6-dideoxy-D-galactose <=> dTDP-4-acetamido-4,6-dideoxy-alpha-D-galactose. Acetyl-CoA + dTDP-4-amino-4,6-dideoxy-D-galactose <=> CoA + dTDP-4-acetamido-4,6-dideoxy-alpha-D-galactose (R10142, EC 2.3.1.210). Catalysed by dTDP-4-amino-4,6-dideoxy-D-galactose acyltransferase: rffC (XNC2_0382).

[Serine biosynthesis, glycerate-3P => serine (module M00020, complete in this genome)]
1) 3-Phospho-D-glycerate <=> 3-Phosphonooxypyruvate. 3-Phospho-D-glycerate + NAD+ <=> 3-Phosphonooxypyruvate + NADH + H+ (R01513, EC 1.1.1.95). Catalysed by D-3-phosphoglycerate dehydrogenase / 2-oxoglutarate reductase: serA (XNC2_1081).
2) 3-Phosphonooxypyruvate <=> O-Phospho-L-serine. O-Phospho-L-serine + 2-Oxoglutarate <=> 3-Phosphonooxypyruvate + L-Glutamate (R04173, EC 2.6.1.52). Catalysed by phosphoserine aminotransferase: serC.
3) O-Phospho-L-serine <=> L-Serine. O-Phospho-L-serine + H2O <=> L-Serine + Orthophosphate (R00582, EC 3.1.3.3). Catalysed by phosphoserine phosphatase: serB (XNC2_3612).

[Phenylalanine biosynthesis, chorismate => phenylpyruvate => phenylalanine (module M00024, complete in this genome)]
1) Chorismate <=> Prephenate (R01715, EC 5.4.99.5). Catalysed by chorismate mutase / prephenate dehydratase: pheA (XNC2_1251); chorismate mutase / prephenate dehydrogenase: tyrA (XNC2_1250).
2) Prephenate <=> Phenylpyruvate. Prephenate <=> Phenylpyruvate + H2O + CO2 (R01373, EC 4.2.1.51). Catalysed by chorismate mutase / prephenate dehydratase: pheA.
3) Phenylpyruvate <=> L-Phenylalanine. L-Phenylalanine + 2-Oxoglutarate <=> Phenylpyruvate + L-Glutamate (R00694, EC 2.6.1.1, 2.6.1.57, 2.6.1.9). Catalysed by aspartate aminotransferase: XNC2_2083; aspartate aminotransferase: aspC (XNC2_1540); histidinol-phosphate aminotransferase: XNC2_0712, XNC2_1275, hisC; aromatic-amino-acid transaminase: tyrB (XNC2_3773).

[Tyrosine biosynthesis, chorismate => HPP => tyrosine (module M00025, complete in this genome)]
1) Chorismate <=> Prephenate. Reaction R01715 (pheA, tyrA), as in step 1 of module M00024.
2) Prephenate <=> 3-(4-Hydroxyphenyl)pyruvate. Prephenate + NAD+ <=> 3-(4-Hydroxyphenyl)pyruvate + CO2 + NADH + H+ (R01728, EC 1.3.1.12). Catalysed by chorismate mutase / prephenate dehydrogenase: tyrA.
3) 3-(4-Hydroxyphenyl)pyruvate <=> L-Tyrosine. L-Tyrosine + 2-Oxoglutarate <=> 3-(4-Hydroxyphenyl)pyruvate + L-Glutamate (R00734, EC 2.6.1.1, 2.6.1.57, 2.6.1.9). Catalysed by aspartate aminotransferase: XNC2_2083; aspartate aminotransferase: aspC; histidinol-phosphate aminotransferase: XNC2_0712, XNC2_1275, hisC; aromatic-amino-acid transaminase: tyrB.

[Proline biosynthesis, glutamate => proline (module M00015, complete in this genome)]
1) L-Glutamate <=> L-Glutamyl 5-phosphate. ATP + L-Glutamate <=> ADP + L-Glutamyl 5-phosphate (R00239, EC 2.7.2.11). Catalysed by glutamate 5-kinase: proB (XNC2_1230).
2) L-Glutamyl 5-phosphate <=> L-Glutamate 5-semialdehyde. L-Glutamate 5-semialdehyde + Orthophosphate + NADP+ <=> L-Glutamyl 5-phosphate + NADPH + H+ (R03313, EC 1.2.1.41). Catalysed by glutamate-5-semialdehyde dehydrogenase: proA (XNC2_1231).
3) L-Glutamate 5-semialdehyde <=> (S)-1-Pyrroline-5-carboxylate. L-Glutamate 5-semialdehyde <=> (S)-1-Pyrroline-5-carboxylate + H2O (R03314). Non-enzymatic.
4) (S)-1-Pyrroline-5-carboxylate <=> L-Proline. L-Proline + NADP+ <=> (S)-1-Pyrroline-5-carboxylate + NADPH + H+ (R01251, EC 1.5.1.2). Catalysed by pyrroline-5-carboxylate reductase: proC (XNC2_2990).

[UDP-Glc biosynthesis, Glc => UDP-Glc (module M00549, complete in this genome)]
1) alpha-D-Glucose <=> alpha-D-Glucose 6-phosphate. Reaction R01786 (glk), as in step 1 of module M00001.
2) alpha-D-Glucose 6-phosphate <=> D-Glucose 1-phosphate. D-Glucose 1-phosphate <=> alpha-D-Glucose 6-phosphate (R00959, EC 5.4.2.2). Catalysed by phosphoglucomutase: pgm (XNC2_1349).
3) D-Glucose 1-phosphate <=> UDP-glucose. UTP + D-Glucose 1-phosphate <=> Diphosphate + UDP-glucose (R00289, EC 2.7.7.9). Catalysed by UTP--glucose-1-phosphate uridylyltransferase: galU (XNC2_2393).

[Betaine biosynthesis, choline => betaine (module M00555, complete in this genome)]
1) Choline <=> Betaine aldehyde. Choline + Acceptor <=> Betaine aldehyde + Reduced acceptor (R01025, EC 1.1.99.1). Catalysed by choline dehydrogenase: betA (XNC2_1219).
2) Betaine aldehyde <=> Betaine. Betaine aldehyde + NAD+ + H2O <=> Betaine + NADH + 2 H+ (R02565, EC 1.2.1.8). Catalysed by betaine-aldehyde dehydrogenase: betB (XNC2_1220), ydcW (XNC2_2191). Alternatively: Betaine aldehyde + NADP+ + H2O <=> Betaine + NADPH + 2 H+ (R02566, EC 1.2.1.8). Catalysed by betaine-aldehyde dehydrogenase: betB, ydcW.

[Phosphatidylethanolamine (PE) biosynthesis, PA => PS => PE (module M00093, complete in this genome)]
1) Phosphatidate <=> CDP-diacylglycerol. CTP + Phosphatidate <=> Diphosphate + CDP-diacylglycerol (R01799, EC 2.7.7.41). Catalysed by phosphatidate cytidylyltransferase: cdsA (XNC2_3854).
2) CDP-diacylglycerol <=> Phosphatidylserine. CDP-diacylglycerol + L-Serine <=> CMP + Phosphatidylserine (R01800, EC 2.7.8.8). Catalysed by CDP-diacylglycerol---serine O-phosphatidyltransferase: pssA (XNC2_1260).
3) Phosphatidylserine <=> Phosphatidylethanolamine. Phosphatidylserine <=> Phosphatidylethanolamine + CO2 (R02055, EC 4.1.1.65). Catalysed by phosphatidylserine decarboxylase: psd (XNC2_0424).

[Arginine biosynthesis, ornithine => arginine (module M00844, complete in this genome)]
1) Carbamoyl phosphate + L-Ornithine <=> L-Citrulline. Carbamoyl phosphate + L-Ornithine <=> Orthophosphate + L-Citrulline (R01398, EC 2.1.3.3). Catalysed by ornithine carbamoyltransferase: argI (XNC2_0539).
2) L-Citrulline + L-Aspartate <=> N-(L-Arginino)succinate. ATP + L-Citrulline + L-Aspartate <=> AMP + Diphosphate + N-(L-Arginino)succinate (R01954, EC 6.3.4.5). Catalysed by argininosuccinate synthase: XNC2_0270.
3) N-(L-Arginino)succinate <=> L-Arginine + Fumarate. N-(L-Arginino)succinate <=> Fumarate + L-Arginine (R01086, EC 4.3.2.1). Catalysed by argininosuccinate lyase: argH (XNC2_0271).

[Cysteine biosynthesis, serine => cysteine (module M00021, complete in this genome)]
1) L-Serine <=> O-Acetyl-L-serine. L-Serine + Acetyl-CoA <=> O-Acetyl-L-serine + CoA (R00586, EC 2.3.1.30). Catalysed by serine O-acetyltransferase: cysE (XNC2_0143).
2) O-Acetyl-L-serine + Hydrogen sulfide <=> L-Cysteine. O-Acetyl-L-serine + Hydrogen sulfide <=> L-Cysteine + Acetate (R00897, EC 2.5.1.47). Catalysed by cysteine synthase: XNC2_0956, XNC2_1066, cysK (XNC2_3091).

[Glutathione biosynthesis, glutamate => glutathione (module M00118, complete in this genome)]
1) L-Glutamate <=> gamma-L-Glutamyl-L-cysteine. ATP + L-Glutamate + L-Cysteine <=> ADP + Orthophosphate + gamma-L-Glutamyl-L-cysteine (R00894, EC 6.3.2.2). Catalysed by glutamate---cysteine ligase: gshA (XNC2_1239).
2) gamma-L-Glutamyl-L-cysteine <=> Glutathione. ATP + gamma-L-Glutamyl-L-cysteine + Glycine <=> ADP + Orthophosphate + Glutathione (R00497, EC 6.3.2.3). Catalysed by glutathione synthase: gshB (XNC2_2932).

[Phosphate acetyltransferase-acetate kinase pathway, acetyl-CoA => acetate (module M00579, complete in this genome)]
1) Acetyl-CoA <=> Acetyl phosphate. Acetyl-CoA + Orthophosphate <=> CoA + Acetyl phosphate (R00230, EC 2.3.1.8). Catalysed by phosphate acetyltransferase: pta (XNC2_2696).
2) Acetyl phosphate <=> Acetate. ATP + Acetate <=> ADP + Acetyl phosphate (R00315, EC 2.7.2.1). Catalysed by acetate kinase: ackA (XNC2_2697).

[Glycogen degradation, glycogen => glucose-6P (module M00855, complete in this genome)]
1) Starch <=> D-Glucose 1-phosphate. Starch + Orthophosphate <=> Amylose + D-Glucose 1-phosphate (R02111, EC 2.4.1.1). Catalysed by glycogen phosphorylase: malP (XNC2_4135); 4-alpha-glucanotransferase: malQ (XNC2_4136); pullulanase: XNC2_1354.
2) D-Glucose 1-phosphate <=> D-Glucose 6-phosphate (R08639, EC 5.4.2.2). Catalysed by phosphoglucomutase: pgm.

[Proline degradation, proline => glutamate (module M00970, complete in this genome)]
1) L-Proline <=> (S)-1-Pyrroline-5-carboxylate. L-Proline + Quinone <=> (S)-1-Pyrroline-5-carboxylate + Hydroquinone (R01253, EC 1.5.5.2). Catalysed by RHH-type transcriptional regulator, proline utilization regulon repressor / proline dehydrogenase / delta 1-pyrroline-5-carboxylate dehydrogenase: putA (XNC2_1623).
2) (S)-1-Pyrroline-5-carboxylate <=> L-Glutamate 5-semialdehyde. L-Glutamate 5-semialdehyde <=> (S)-1-Pyrroline-5-carboxylate + H2O (R03314). Non-enzymatic.
3) L-Glutamate 5-semialdehyde <=> L-Glutamate. L-Glutamate 5-semialdehyde + NADP+ + H2O <=> L-Glutamate + NADPH + H+ (R13148, EC 1.2.1.88). Catalysed by RHH-type transcriptional regulator, proline utilization regulon repressor / proline dehydrogenase / delta 1-pyrroline-5-carboxylate dehydrogenase: putA.

[UDP-ManNAcA biosynthesis, UDP-GlcNAc => UDP-ManNAcA (module M01014, complete in this genome)]
1) UDP-N-acetyl-alpha-D-glucosamine <=> UDP-N-acetyl-D-mannosamine (R00420, EC 5.1.3.14). Catalysed by UDP-N-acetylglucosamine 2-epimerase (non-hydrolysing): rffE (XNC2_0118), rffE (XNC2_0378).
2) UDP-N-acetyl-D-mannosamine <=> UDP-N-acetyl-D-mannosaminouronate. UDP-N-acetyl-D-mannosamine + 2 NAD+ + H2O <=> UDP-N-acetyl-D-mannosaminouronate + 2 NADH + 2 H+ (R03317, EC 1.1.1.336). Catalysed by UDP-N-acetyl-D-mannosaminuronic acid dehydrogenase: rffD (XNC2_0379).

[Cobalamin biosynthesis, anaerobic, uroporphyrinogen III => sirohydrochlorin => cobyrinate a,c-diamide (module M00924, partly present)]
1) Uroporphyrinogen III <=> Precorrin 2. Reaction R03194 (cysG, XNC2_1126, hemX), as in step 6 of module M00846.
2) Precorrin 2 <=> Sirohydrochlorin. Reaction R03947 (cysG), as in step 7 of module M00846.
3) Sirohydrochlorin <=> Cobalt-sirohydrochlorin. Sirohydrochlorin + Cobalt ion <=> Cobalt-sirohydrochlorin + 2 H+ (R05807, EC 4.99.1.3). Catalysed by sirohydrochlorin cobaltochelatase: XNC2_1139.
4) Cobalt-sirohydrochlorin <=> Cobalt-factor III. Cobalt-sirohydrochlorin + S-Adenosyl-L-methionine <=> Cobalt-factor III + S-Adenosyl-L-homocysteine (R05808, EC 2.1.1.151). Catalysed by precorrin-2/cobalt-factor-2 C20-methyltransferase: XNC2_1140.
5) Cobalt-factor III <=> Cobalt-precorrin 4. S-Adenosyl-L-methionine + Cobalt-factor III + Reduced acceptor <=> S-Adenosyl-L-homocysteine + Cobalt-precorrin 4 + Acceptor (R11580, EC 2.1.1.272). Catalysed by precorrin-3B C17-methyltransferase / cobalt-factor III methyltransferase: XNC2_1137.
6) Cobalt-precorrin 4 <=> Cobalt-precorrin 5A. Cobalt-precorrin 4 + S-Adenosyl-L-methionine <=> Cobalt-precorrin 5A + S-Adenosyl-L-homocysteine (R05810, EC 2.1.1.271). Catalysed by precorrin-4/cobalt-precorrin-4 C11-methyltransferase: XNC2_1135.
7) Cobalt-precorrin 5A <=> Cobalt-precorrin 5B. Cobalt-precorrin 5A + H2O <=> Cobalt-precorrin 5B + Acetaldehyde (R07772, EC 3.7.1.12). Catalysed by cobalt-precorrin 5A hydrolase: XNC2_1136.
8) Cobalt-precorrin 5B <=> Cobalt-precorrin 6. Cobalt-precorrin 5B + S-Adenosyl-L-methionine <=> Cobalt-precorrin 6 + S-Adenosyl-L-homocysteine (R07773, EC 2.1.1.195). Catalysed by cobalt-precorrin-5B (C1)-methyltransferase: XNC2_1132.
9) Cobalt-precorrin 6 <=> Cobalt-dihydro-precorrin 6. Cobalt-precorrin 6 + NADH + H+ <=> Cobalt-dihydro-precorrin 6 + NAD+ (R05812, EC 1.3.1.106). Catalysed by precorrin-6A/cobalt-precorrin-6A reductase: XNC2_1138.
10) Cobalt-dihydro-precorrin 6 <=> Cobalt-precorrin 7. Cobalt-dihydro-precorrin 6 + S-Adenosyl-L-methionine <=> Cobalt-precorrin 7 + S-Adenosyl-L-homocysteine + CO2 (R07774, EC 2.1.1.196). Catalysed by cobalt-precorrin-6B (C15)-methyltransferase: XNC2_1134.
11) Cobalt-precorrin 7 <=> Cobalt-precorrin 8. Cobalt-precorrin 7 + S-Adenosyl-L-methionine <=> Cobalt-precorrin 8 + S-Adenosyl-L-homocysteine (R07775, EC 2.1.1.289). Catalysed by cobalt-precorrin-7 (C5)-methyltransferase: XNC2_1133.
12) Cobalt-precorrin 8 <=> Cobyrinate (R05814, EC 5.4.99.60). Catalysed by precorrin-8X/cobalt-precorrin-8 methylmutase: XNC2_1131.
13) Cobyrinate <=> Cob(II)yrinate a,c diamide. Cobyrinate + 2 L-Glutamine + 2 ATP + 2 H2O <=> Cob(II)yrinate a,c diamide + 2 L-Glutamate + 2 ADP + 2 Orthophosphate (R05815, EC 6.3.5.11). Catalysed by cobyrinic acid a,c-diamide synthase: XNC2_1128.

[Reductive pentose phosphate cycle (Calvin cycle) (module M00165, partly present)]
1) CO2 + D-Ribulose 1,5-bisphosphate <=> 3-Phospho-D-glycerate. Reaction R00024. No gene is listed for this step.
2) 3-Phospho-D-glycerate <=> 3-Phospho-D-glyceroyl phosphate. Reaction R01512 (pgk), as in step 7 of module M00001.
3) 3-Phospho-D-glyceroyl phosphate <=> D-Glyceraldehyde 3-phosphate. Reaction R01061 (gapA), as in step 6 of module M00001.
4) D-Glyceraldehyde 3-phosphate <=> Glycerone phosphate. Reaction R01015 (tpiA), as in step 5 of module M00001.
5) D-Glyceraldehyde 3-phosphate + Glycerone phosphate <=> D-Fructose 1,6-bisphosphate. Reaction R01068 (fbaA, fbaB), as in step 4 of module M00001.
6) D-Fructose 1,6-bisphosphate <=> D-Fructose 6-phosphate. Reaction R00762 (fbp), as in step 8 of module M00003.
7) D-Fructose 6-phosphate + D-Glyceraldehyde 3-phosphate <=> D-Erythrose 4-phosphate + D-Xylulose 5-phosphate. Reaction R01067 (tktA), as in step 8 of module M00004.
8) D-Erythrose 4-phosphate + Glycerone phosphate <=> Sedoheptulose 1,7-bisphosphate. Sedoheptulose 1,7-bisphosphate <=> Glycerone phosphate + D-Erythrose 4-phosphate (R01829, EC 4.1.2.13). Catalysed by fructose-bisphosphate aldolase, class II: fbaA; fructose-bisphosphate aldolase, class I: fbaB.
9) From the product of step 7: D-Erythrose 4-phosphate + D-Fructose 6-phosphate <=> Sedoheptulose 7-phosphate + D-Glyceraldehyde 3-phosphate. Reaction R08575 (talB), as in step 7 of module M00004.
10) From the product of step 8: Sedoheptulose 1,7-bisphosphate <=> Sedoheptulose 7-phosphate. Reaction R01845. No gene is listed for this step.
11) Sedoheptulose 7-phosphate + D-Glyceraldehyde 3-phosphate <=> D-Ribose 5-phosphate + D-Xylulose 5-phosphate. Reaction R01641 (tktA), as in step 6 of module M00004.
12) D-Ribose 5-phosphate <=> D-Ribulose 5-phosphate. Reaction R01056 (rpiA), as in step 5 of module M00004.
13) From the product of step 11: D-Xylulose 5-phosphate <=> D-Ribulose 5-phosphate. Reaction R01529 (rpe), as in step 4 of module M00004.
14) D-Ribulose 5-phosphate <=> D-Ribulose 1,5-bisphosphate. ATP + D-Ribulose 5-phosphate <=> ADP + D-Ribulose 1,5-bisphosphate (R01523, EC 2.7.1.19). Catalysed by phosphoribulokinase: prkB (XNC2_4189).

[Reductive citrate cycle (Arnon-Buchanan cycle) (module M00173, partly present)]
1) Acetyl-CoA <=> Pyruvate. Reaction R01196 or R10866. No gene is listed for this step.
2) Pyruvate <=> Phosphoenolpyruvate. ATP + Pyruvate + H2O <=> AMP + Phosphoenolpyruvate + Orthophosphate (R00199, EC 2.7.9.2). Catalysed by pyruvate, water dikinase: pps (XNC2_1807).
3) Phosphoenolpyruvate <=> Oxaloacetate. Orthophosphate + Oxaloacetate <=> H2O + Phosphoenolpyruvate + CO2 (R00345, EC 4.1.1.31). Catalysed by phosphoenolpyruvate carboxylase: ppc (XNC2_0231).
4) Oxaloacetate <=> (S)-Malate. Reaction R00342 (mdh), as in step 10 of module M00009.
5) (S)-Malate <=> Fumarate. Reaction R01082 (fumC), as in step 9 of module M00009.
6) Fumarate <=> Succinate. Reaction R02164 (sdhA, sdhB, sdhC, sdhD, frdA, frdB, frdC, frdD), as in step 8 of module M00009.
7) Succinate <=> Succinyl-CoA. Reaction R00405 (sucD, sucC), as in step 7 of module M00009.
8) Succinyl-CoA <=> 2-Oxoglutarate. Reaction R01197. No gene is listed for this step.
9) 2-Oxoglutarate <=> Isocitrate. Reaction R00267 (icd), as in step 3 of module M00009.
10) Isocitrate <=> cis-Aconitate. Reaction R01900 (acnA, acnB), as in step 2 of module M00009.
11) cis-Aconitate <=> Citrate. Reaction R01325 (acnA, acnB), as in step 2 of module M00009.
12) Citrate <=> (3S)-Citryl-CoA. Reaction R01322. No gene is listed for this step.
13) (3S)-Citryl-CoA <=> Oxaloacetate + Acetyl-CoA. Reaction R00354. No gene is listed for this step.

[C5 isoprenoid biosynthesis, non-mevalonate pathway (module M00096, partly present)]
1) D-Glyceraldehyde 3-phosphate + Pyruvate <=> 1-Deoxy-D-xylulose 5-phosphate. Pyruvate + D-Glyceraldehyde 3-phosphate <=> 1-Deoxy-D-xylulose 5-phosphate + CO2 (R05636, EC 2.2.1.7). Catalysed by 1-deoxy-D-xylulose-5-phosphate synthase: dxs (XNC2_0984).
2) 1-Deoxy-D-xylulose 5-phosphate <=> 2-C-Methyl-D-erythritol 4-phosphate. 2-C-Methyl-D-erythritol 4-phosphate + NADP+ <=> 1-Deoxy-D-xylulose 5-phosphate + NADPH + H+ (R05688, EC 1.1.1.267). Catalysed by 1-deoxy-D-xylulose-5-phosphate reductoisomerase: dxr (XNC2_3856).
3) 2-C-Methyl-D-erythritol 4-phosphate <=> 4-(Cytidine 5'-diphospho)-2-C-methyl-D-erythritol. 2-C-Methyl-D-erythritol 4-phosphate + CTP <=> 4-(Cytidine 5'-diphospho)-2-C-methyl-D-erythritol + Diphosphate (R05633, EC 2.7.7.60). Catalysed by 2-C-methyl-D-erythritol 4-phosphate cytidylyltransferase: ispD (XNC2_3706).
4) 4-(Cytidine 5'-diphospho)-2-C-methyl-D-erythritol <=> 2-Phospho-4-(cytidine 5'-diphospho)-2-C-methyl-D-erythritol. 4-(Cytidine 5'-diphospho)-2-C-methyl-D-erythritol + ATP <=> 2-Phospho-4-(cytidine 5'-diphospho)-2-C-methyl-D-erythritol + ADP (R05634, EC 2.7.1.148). Catalysed by 4-diphosphocytidyl-2-C-methyl-D-erythritol kinase: ispE (XNC2_2037).
5) 2-Phospho-4-(cytidine 5'-diphospho)-2-C-methyl-D-erythritol <=> 2-C-Methyl-D-erythritol 2,4-cyclodiphosphate. 2-Phospho-4-(cytidine 5'-diphospho)-2-C-methyl-D-erythritol <=> 2-C-Methyl-D-erythritol 2,4-cyclodiphosphate + CMP (R05637, EC 4.6.1.12). Catalysed by 2-C-methyl-D-erythritol 2,4-cyclodiphosphate synthase: ispF (XNC2_3705).
